Nicotinate and nicotinamide metabolism in Vibrio campbellii ATCC BAA-1116
Subsystem of KBase model GCF_000017705.1, a genome-scale metabolic model of Vibrio campbellii ATCC BAA-1116. It holds 13 reactions and 17 genes.
The model file names no subsystems; reactions are grouped by the subsystem or pathway that their identifiers have in BiGG, VMH, KEGG or MetaCyc, so a group may be only a fragment of its pathway.

1. Nicotinamide ribonucleotide phosphohydrolase, EC 3.1.3.5
   H2O + Nicotinamide ribonucleotide → Phosphate + N-Ribosylnicotinamide  (cytosol)
   Genes: VIBHAR_RS05940 and VIBHAR_RS12490 and VIBHAR_RS22540

2. N-Ribosylnicotinamide:orthophosphate ribosyltransferase, EC 2.4.2.1
   Phosphate + N-Ribosylnicotinamide ⇌ H+ + Nicotinamide + Ribose 1-phosphate  (cytosol)
   Genes: (VIBHAR_RS19115 and VIBHAR_RS15765) or VIBHAR_RS23465

3. Nicotinamide amidohydrolase, EC 3.5.1.19, 3.5.1.4
   H2O + Nicotinamide → NH3 + Niacin  (cytosol)
   Genes: VIBHAR_RS25310

4. Nicotinate D-ribonucleoside:orthophosphate ribosyltransferase, EC 2.4.2.1
   Phosphate + Nicotinate D-ribonucleoside ⇌ H+ + Niacin + Ribose 1-phosphate  (cytosol)
   Genes: VIBHAR_RS19115 and VIBHAR_RS15765

5. Nicotinate D-ribonucleotide:diphosphate phosphoribosyltransferase, EC 2.4.2.11
   PPi + Nicotinate ribonucleotide ⇌ PRPP + Niacin  (cytosol)
   Genes: VIBHAR_RS25300

6. Nicotinate-nucleotide:pyrophosphate phosphoribosyltransferase (carboxylating), EC 2.4.2.19
   H+ + PRPP + Quinolinate → CO2 + PPi + Nicotinate ribonucleotide  (cytosol)
   Genes: VIBHAR_RS16215

7. Nicotinate D-ribonucleotide phosphohydrolase, EC 3.1.3.5
   H2O + Nicotinate ribonucleotide → Phosphate + Nicotinate D-ribonucleoside  (cytosol)
   Genes: VIBHAR_RS05940 and VIBHAR_RS12490 and VIBHAR_RS22540

8. ATP:nicotinamide-nucleotide adenylyltransferase, EC 2.7.7.1, 2.7.7.18
   ATP + Nicotinate ribonucleotide ⇌ PPi + Deamido-NAD  (cytosol)
   Genes: VIBHAR_RS19610

9. deamido-NAD+:ammonia ligase (AMP-forming), EC 6.3.1.5, 6.3.5.1
   ATP + NH3 + Deamido-NAD → NAD + PPi + AMP + 2 H+  (cytosol)
   Genes: VIBHAR_RS19605

10. NADPH:NAD+ oxidoreductase (B-specific), EC 1.6.1.1, 1.6.1.2, 1.6.1.3
   NAD + NADPH ⇌ NADH + NADP  (cytosol)
   Genes: VIBHAR_RS01240 or VIBHAR_RS21765 or VIBHAR_RS21770

11. ATP:NAD+ 2'-phosphotransferase, EC 2.7.1.23
   ATP + NAD ⇌ NADP + ADP + H+  (cytosol)
   Genes: VIBHAR_RS05360

12. L-aspartate:oxygen oxidoreductase, EC 1.4.3.16
   O2 + L-Aspartate → H2O2 + H+ + Iminoaspartate  (cytosol)
   Genes: VIBHAR_RS16590

13. glycerone phosphate:iminosuccinate alkyltransferase (cyclizing), EC 2.5.1.72
   Glycerone-phosphate + Iminoaspartate → 2 H2O + Phosphate + Quinolinate  (cytosol)
   Genes: VIBHAR_RS07595

Genes: VIBHAR_RS07595, VIBHAR_RS05940, VIBHAR_RS12490, VIBHAR_RS22540, VIBHAR_RS16215, VIBHAR_RS25310, VIBHAR_RS19610, VIBHAR_RS19115, VIBHAR_RS15765, VIBHAR_RS23465, VIBHAR_RS01240, VIBHAR_RS21765, VIBHAR_RS21770, VIBHAR_RS25300, VIBHAR_RS05360, VIBHAR_RS16590, VIBHAR_RS19605